# Metabolic pathways - Bacillus anthracis A16 (part 8 of 8)
KEGG pathway bant01100
Organism: Bacillus anthracis A16 (Prokaryotes > Bacteria > Bacilli > Bacillus)
Projected from a reference pathway through KEGG orthologs, so not all of it need apply to this organism.
Only part of this genome's gene assignments is listed here.

## Further reactions
  D-Ornithine <=> 5-Amino-2-oxopentanoic acid. D-Ornithine + 2-Oxo acid <=> 5-Amino-2-oxopentanoic acid + D-Amino acid (R02459, EC 2.6.1.21). Catalysed by D-alanine transaminase: A16_22910, A16_54820.
  Glutathione <=> Cys-Gly. Glutathione + H2O <=> Cys-Gly + L-Glutamate (R00494, EC 3.4.19.13). Catalysed by gamma-glutamyltranspeptidase / glutathione hydrolase: A16_60810.
  Cys-Gly <=> Glycine + L-Cysteine. Cys-Gly + H2O <=> L-Cysteine + Glycine (R00899, EC 3.4.11.1, 3.4.13.-). Catalysed by leucyl aminopeptidase: A16_59545; dipeptidase D: A16_25250.
  Glutathione <=> (5-L-Glutamyl)-L-amino acid. Glutathione + L-Amino acid <=> Cys-Gly + (5-L-Glutamyl)-L-amino acid (R01262, EC 2.3.2.2). Catalysed by gamma-glutamyltranspeptidase / glutathione hydrolase: A16_60810.
  R-S-Glutathione <=> R-S-Cysteinylglycine. R-S-Glutathione + H2O <=> R-S-Cysteinylglycine + L-Glutamate (R03916, EC 2.3.2.2). Catalysed by gamma-glutamyltranspeptidase / glutathione hydrolase: A16_60810.
  R-S-Cysteinylglycine <=> S-Substituted L-cysteine. R-S-Cysteinylglycine + H2O <=> S-Substituted L-cysteine + Glycine (R04951, EC 3.4.11.1, 3.4.13.-). Catalysed by leucyl aminopeptidase: A16_59545; dipeptidase D: A16_25250.
  Glutathione disulfide <=> Glutathione. Hydrogen peroxide + 2 Glutathione <=> Glutathione disulfide + 2 H2O (R00274, EC 1.11.1.9). Catalysed by glutathione peroxidase: A16_21540.
  L-Fuculose 1-phosphate <=> Glycerone phosphate. L-Fuculose 1-phosphate <=> Glycerone phosphate + (S)-Lactaldehyde (R02262, EC 4.1.2.17). Catalysed by L-fuculose-phosphate aldolase: A16_03860.
  L-Fucose <=> L-Fucono-1,5-lactone. L-Fucose + NAD+ <=> L-Fucono-1,5-lactone + NADH + H+ (R08926, EC 1.1.1.122). Catalysed by D-threo-aldose 1-dehydrogenase: A16_34760, A16_50710.
  Nitroalkane <=> Nitrite. Ethylnitronate + Oxygen + Reduced FMN <=> Acetaldehyde + Nitrite + FMN + H2O (R00025, EC 1.13.12.16). Catalysed by nitronate monooxygenase: A16_14310.
  Peptide <=> L-Proline. Peptide + H2O <=> L-Proline + Peptide (R00135, EC 3.4.11.5). Catalysed by proline iminopeptidase: A16_22500.
  L-Asparagine <=> L-Aspartate. ATP + L-Aspartate + Ammonia <=> AMP + Diphosphate + L-Asparagine (R00483, EC 6.3.1.1). Catalysed by aspartate--ammonia ligase: A16_18460.
  L-Asparagine <=> L-Aspartate. ATP + L-Aspartate + L-Glutamine + H2O <=> AMP + Diphosphate + L-Asparagine + L-Glutamate (R00578, EC 6.3.5.4). Catalysed by asparagine synthase (glutamine-hydrolysing): A16_12120.
  ITP <=> IDP. ITP + H2O <=> IDP + Orthophosphate (R00719, EC 3.6.1.73). Catalysed by inosine/xanthosine triphosphatase: yjjX (A16_49380).
  ITP <=> IMP. ITP + H2O <=> IMP + Diphosphate (R00720, EC 3.6.1.66). Catalysed by XTP/dITP diphosphohydrolase: A16_47080.
  ITP <=> IDP. ATP + IDP <=> ADP + ITP (R00722, EC 2.7.4.6). Catalysed by nucleoside-diphosphate kinase: A16_15800.
  Ethanol <=> Acetaldehyde. Ethanol + NAD+ <=> Acetaldehyde + NADH + H+ (R00754, EC 1.1.1.1). Catalysed by alcohol dehydrogenase: A16_22550, A16_26220; S-(hydroxymethyl)glutathione dehydrogenase / alcohol dehydrogenase: A16_31580; acetaldehyde dehydrogenase / alcohol dehydrogenase: A16_45970; alcohol dehydrogenase, propanol-preferring: A16_23040.
  D-Ribose <=> D-Ribose 5-phosphate. ATP + D-Ribose <=> ADP + D-Ribose 5-phosphate (R01051, EC 2.7.1.15). Catalysed by ribokinase: A16_07290.
  ADP-ribose <=> D-Ribose 5-phosphate. ADP-ribose + H2O <=> AMP + D-Ribose 5-phosphate (R01054, EC 3.6.1.13, 3.6.1.-). Catalysed by ADP-ribose diphosphatase: A16_43150.
  Butanal <=> Butanoyl-CoA. Butanal + CoA + NAD+ <=> Butanoyl-CoA + NADH + H+ (R01172, EC 1.2.1.10). Catalysed by acetaldehyde dehydrogenase / alcohol dehydrogenase: A16_45970.
  Butanoylphosphate <=> Butanoyl-CoA. Butanoyl-CoA + Orthophosphate <=> CoA + Butanoylphosphate (R01174, EC 2.3.1.19). Catalysed by phosphate butyryltransferase: A16_43850.
  O-Acetyl-L-homoserine <=> L-Homocysteine. O-Acetyl-L-homoserine + Hydrogen sulfide <=> L-Homocysteine + Acetate (R01287, EC 2.5.1.49). Catalysed by O-acetylhomoserine (thiol)-lyase: A16_56680.
  2-Oxosuccinamate <=> Oxaloacetate. 2-Oxosuccinamate + H2O <=> Oxaloacetate + Ammonia (R00348, EC 3.5.1.3). Catalysed by omega-amidase: A16_42540.
  Acyl-[acyl-carrier protein] <=> trans-2,3-Dehydroacyl-[acyl-carrier protein]. Acyl-[acyl-carrier protein] + NADP+ <=> trans-2,3-Dehydroacyl-[acyl-carrier protein] + NADPH + H+ (R01404, EC 1.3.1.10). Catalysed by enoyl-[acyl-carrier protein] reductase I: A16_12830.
  Cob(I)alamin <=> Cobamide coenzyme. ATP + Cob(I)alamin <=> Triphosphate + Cobamide coenzyme (R01492, EC 2.5.1.17). Catalysed by cob(I)alamin adenosyltransferase: A16_15430.
  Deoxycytidine <=> dCMP. dCMP + H2O <=> Deoxycytidine + Orthophosphate (R01664, EC 3.1.3.5). Catalysed by 5'-nucleotidase: A16_43210, A16_59565; 5'-nucleotidase / UDP-sugar diphosphatase: A16_31900.
  Deoxycytidine <=> dCMP. ATP + Deoxycytidine <=> ADP + dCMP (R01666, EC 2.7.1.74). Catalysed by deoxyadenosine/deoxycytidine kinase: A16_00180.
  Butanoylphosphate <=> Butanoic acid. ATP + Butanoic acid <=> ADP + Butanoylphosphate (R01688, EC 2.7.2.7). Catalysed by butyrate kinase: A16_43830.
  Butanoic acid <=> Butanoyl-CoA. Butanoyl-CoA + Acetate <=> Butanoic acid + Acetyl-CoA (R01179, EC 2.8.3.8). Catalysed by acetate CoA/acetoacetate CoA-transferase alpha subunit: A16_23330; acetate CoA/acetoacetate CoA-transferase beta subunit: A16_23340.
  (R)-S-Lactoylglutathione <=> (R)-Lactate. (R)-S-Lactoylglutathione + H2O <=> Glutathione + (R)-Lactate (R01736, EC 3.1.2.6). Catalysed by hydroxyacylglutathione hydrolase: A16_44800.
  2-Keto-D-gluconic acid <=> D-Gluconic acid. D-Gluconic acid + NADP+ <=> 2-Keto-D-gluconic acid + NADPH + H+ (R01739, EC 1.1.1.215). Catalysed by glyoxylate/hydroxypyruvate/2-ketogluconate reductase: A16_51540.
  O-Acetyl-L-homoserine <=> L-Homoserine. Acetyl-CoA + L-Homoserine <=> CoA + O-Acetyl-L-homoserine (R01776, EC 2.3.1.31). Catalysed by homoserine O-acetyltransferase/O-succinyltransferase: A16_49770; homoserine O-succinyltransferase/O-acetyltransferase: A16_56670.
  O-Acetyl-L-homoserine <=> L-Homocysteine. O-Acetyl-L-homoserine + Thiosulfate + Thioredoxin + H+ <=> L-Homocysteine + Sulfite + Thioredoxin disulfide + Acetate (R02026). Catalysed by cystathionine gamma-synthase: A16_44750; O-acetylhomoserine (thiol)-lyase: A16_56680.
  Imidazole-4-acetaldehyde <=> Imidazole-4-acetate. Imidazole-4-acetaldehyde + NAD+ + H2O <=> Imidazole-4-acetate + NADH + H+ (R04065, EC 1.2.1.3). Catalysed by aldehyde dehydrogenase (NAD+): A16_13400, A16_28640, A16_36160.
  (S)-Lactaldehyde <=> Methylglyoxal. (S)-Lactaldehyde + NADP+ <=> Methylglyoxal + NADPH + H+ (R02260, EC 1.1.1.283). Catalysed by methylglyoxal/glyoxal reductase: A16_02200, A16_34580, A16_43180, A16_53230.
  Nicotinamide-beta-riboside <=> Nicotinamide. Nicotinamide-beta-riboside + Orthophosphate <=> Nicotinamide + alpha-D-Ribose 1-phosphate (R02294, EC 2.4.2.1). Catalysed by purine-nucleoside phosphorylase: A16_43070; purine-nucleoside phosphorylase: A16_15270.
  Nicotinamide-beta-riboside <=> Nicotinamide D-ribonucleotide. Nicotinamide D-ribonucleotide + H2O <=> Nicotinamide-beta-riboside + Orthophosphate (R02323, EC 3.1.3.5). Catalysed by 5'-nucleotidase: A16_43210, A16_59565; 5'-nucleotidase / UDP-sugar diphosphatase: A16_31900.
  Nicotinamide D-ribonucleotide <=> NAD+. ATP + Nicotinamide D-ribonucleotide <=> Diphosphate + NAD+ (R00137, EC 2.7.7.18). Catalysed by nicotinate-nucleotide adenylyltransferase: A16_45540.
  Deoxycytidine <=> Deoxyuridine. Deoxycytidine + H2O <=> Deoxyuridine + Ammonia (R02485, EC 3.5.4.5). Catalysed by cytidine deaminase: A16_19310, A16_28860, A16_37020, A16_45210.
  Deoxyuridine <=> dUMP. ATP + Deoxyuridine <=> ADP + dUMP (R02099, EC 2.7.1.21). Catalysed by thymidine kinase: A16_55840.
  Deoxyuridine <=> dUMP. dUMP + H2O <=> Deoxyuridine + Orthophosphate (R02102, EC 3.1.3.5). Catalysed by 5'-nucleotidase: A16_43210, A16_59565; 5'-nucleotidase / UDP-sugar diphosphatase: A16_31900.
  Deoxyuridine <=> Uracil. Deoxyuridine + Orthophosphate <=> Uracil + 2-Deoxy-D-ribose 1-phosphate (R02484, EC 2.4.2.2, 2.4.2.1). Catalysed by pyrimidine-nucleoside phosphorylase: deoA; purine-nucleoside phosphorylase: A16_43070; purine-nucleoside phosphorylase: A16_15270.
  (R)-S-Lactoylglutathione <=> Methylglyoxal. (R)-S-Lactoylglutathione <=> Glutathione + Methylglyoxal (R02530, EC 4.4.1.5). Catalysed by lactoylglutathione lyase: A16_21460, A16_32350, A16_34130, A16_54650.
  beta-D-Fructose 6-phosphate <=> alpha-D-Glucose 6-phosphate. alpha-D-Glucose 6-phosphate <=> beta-D-Fructose 6-phosphate (R02740, EC 5.3.1.9). Catalysed by glucose-6-phosphate isomerase: A16_51490.
  2-Deoxy-D-ribose 1-phosphate <=> 2-Deoxy-D-ribose 5-phosphate (R02749, EC 5.4.2.7). Catalysed by phosphopentomutase: A16_43080.
  2-Deoxy-D-ribose 5-phosphate <=> D-Glyceraldehyde 3-phosphate. 2-Deoxy-D-ribose 5-phosphate <=> D-Glyceraldehyde 3-phosphate + Acetaldehyde (R01066, EC 4.1.2.4). Catalysed by deoxyribose-phosphate aldolase: A16_19280.
  2-Deoxy-D-ribose 5-phosphate <=> Deoxyribose. 2-Deoxy-D-ribose 5-phosphate + ADP <=> Deoxyribose + ATP (R02750, EC 2.7.1.15). Catalysed by ribokinase: A16_07290.
  3-Oxoacyl-[acyl-carrier protein] <=> (3R)-3-Hydroxyacyl-[acyl-carrier protein]. (3R)-3-Hydroxyacyl-[acyl-carrier protein] + NADP+ <=> 3-Oxoacyl-[acyl-carrier protein] + NADPH + H+ (R02767, EC 1.1.1.100). Catalysed by 3-oxoacyl-[acyl-carrier protein] reductase: A16_01970, A16_18860, A16_32310, A16_33990, A16_34530, A16_36170, A16_39300, A16_39960, fabG.
  (3R)-3-Hydroxyacyl-[acyl-carrier protein] <=> trans-2,3-Dehydroacyl-[acyl-carrier protein]. (3R)-3-Hydroxyacyl-[acyl-carrier protein] <=> trans-2,3-Dehydroacyl-[acyl-carrier protein] + H2O (R10208, EC 4.2.1.59). Catalysed by 3-hydroxyacyl-[acyl-carrier-protein] dehydratase: A16_29290, A16_55180.
  UDP-N-acetylmuramoyl-L-alanine <=> UDP-N-acetylmuramoyl-L-alanyl-D-glutamate. ATP + UDP-N-acetylmuramoyl-L-alanine + D-Glutamate <=> ADP + Orthophosphate + UDP-N-acetylmuramoyl-L-alanyl-D-glutamate (R02783, EC 6.3.2.9). Catalysed by UDP-N-acetylmuramoylalanine--D-glutamate ligase: murD (A16_40570).
  UDP-N-acetylmuramoyl-L-alanyl-gamma-D-glutamyl-L-lysine <=> UDPMurNAc(oyl-L-Ala-D-gamma-Glu-L-Lys-D-Ala-D-Ala). ATP + UDP-N-acetylmuramoyl-L-alanyl-gamma-D-glutamyl-L-lysine + D-Alanyl-D-alanine <=> ADP + Orthophosphate + UDPMurNAc(oyl-L-Ala-D-gamma-Glu-L-Lys-D-Ala-D-Ala) (R04573, EC 6.3.2.10). Catalysed by UDP-N-acetylmuramoyl-tripeptide--D-alanyl-D-alanine ligase: A16_02630, A16_22170.
  UDPMurNAc(oyl-L-Ala-D-gamma-Glu-L-Lys-D-Ala-D-Ala) <=> MurAc(oyl-L-Ala-D-gamma-Glu-L-Lys-D-Ala-D-Ala)-diphospho-undecaprenol. UDPMurNAc(oyl-L-Ala-D-gamma-Glu-L-Lys-D-Ala-D-Ala) + di-trans,poly-cis-Undecaprenyl phosphate <=> UMP + MurAc(oyl-L-Ala-D-gamma-Glu-L-Lys-D-Ala-D-Ala)-diphospho-undecaprenol (R05629, EC 2.7.8.13). Catalysed by phospho-N-acetylmuramoyl-pentapeptide-transferase: A16_40580.
  XTP <=> Xanthosine 5'-phosphate. XTP + H2O <=> Xanthosine 5'-phosphate + Diphosphate (R02720, EC 3.6.1.66). Catalysed by XTP/dITP diphosphohydrolase: A16_47080.
  Pantetheine <=> Pantetheine 4'-phosphate. ATP + Pantetheine <=> ADP + Pantetheine 4'-phosphate (R02971, EC 2.7.1.33). Catalysed by type III pantothenate kinase: A16_00730; type II pantothenate kinase: A16_29300.
  3-Mercaptolactate <=> Mercaptopyruvate. 3-Mercaptolactate + NAD+ <=> Mercaptopyruvate + NADH + H+ (R03104, EC 1.1.1.27). Catalysed by L-lactate dehydrogenase: A16_19610, A16_51200, A16_52560.
  UDP-N-acetylmuramoyl-L-alanine <=> UDP-N-acetylmuramate. ATP + UDP-N-acetylmuramate + L-Alanine <=> ADP + Orthophosphate + UDP-N-acetylmuramoyl-L-alanine (R03193, EC 6.3.2.8). Catalysed by UDP-N-acetylmuramate--alanine ligase: A16_49300.
  O-Acetyl-L-homoserine <=> L-Cystathionine. O-Acetyl-L-homoserine + L-Cysteine <=> L-Cystathionine + Acetate (R03217, EC 2.5.1.48). Catalysed by cystathionine gamma-synthase: A16_44750.
  4-Trimethylammoniobutanal <=> 4-Trimethylammoniobutanoate. 4-Trimethylammoniobutanal + NAD+ + H2O <=> 4-Trimethylammoniobutanoate + NADH + H+ (R03283, EC 1.2.1.3). Catalysed by aldehyde dehydrogenase (NAD+): A16_13400, A16_28640, A16_36160.
  2-Carboxy-2,5-dihydro-5-oxofuran-2-acetate <=> 2-Oxo-2,3-dihydrofuran-5-acetate. 2-Carboxy-2,5-dihydro-5-oxofuran-2-acetate <=> 2-Oxo-2,3-dihydrofuran-5-acetate + CO2 (R03470, EC 4.1.1.44). Catalysed by 4-carboxymuconolactone decarboxylase: A16_19780.
  2',3'-Cyclic AMP <=> 3'-AMP. 2',3'-Cyclic AMP + H2O <=> 3'-AMP (R03537, EC 3.1.4.16). Catalysed by 2',3'-cyclic-nucleotide 2'-phosphodiesterase / 3'-nucleotidase: A16_37550, cpdB (A16_43450); 2',3'-cyclic-nucleotide 2'-phosphodiesterase: A16_39210.
  3'-AMP <=> Adenosine. 3'-AMP + H2O <=> Adenosine + Orthophosphate (R01562, EC 3.1.3.6). Catalysed by 2',3'-cyclic-nucleotide 2'-phosphodiesterase / 3'-nucleotidase: A16_37550, cpdB.
  2',3'-Cyclic UMP <=> 3'-UMP. 2',3'-Cyclic UMP + H2O <=> 3'-UMP (R03538, EC 3.1.4.16). Catalysed by 2',3'-cyclic-nucleotide 2'-phosphodiesterase / 3'-nucleotidase: A16_37550, cpdB; 2',3'-cyclic-nucleotide 2'-phosphodiesterase: A16_39210.
  3'-UMP <=> Uridine. 3'-UMP + H2O <=> Uridine + Orthophosphate (R01877, EC 3.1.3.6). Catalysed by 2',3'-cyclic-nucleotide 2'-phosphodiesterase / 3'-nucleotidase: A16_37550, cpdB.
  Carbamate <=> Carbamoyl phosphate. ATP + Carbamate <=> ADP + Carbamoyl phosphate (R01395, EC 6.3.5.5). Catalysed by carbamoyl-phosphate synthase large subunit: A16_40310; carbamoyl-phosphate synthase small subunit: A16_40320.
  D-Allose 6-phosphate <=> D-Allulose 6-phosphate (R09030, EC 5.3.1.6). Catalysed by ribose 5-phosphate isomerase B: A16_55720.
  L-Selenocysteine <=> L-Alanine + Hydrogen selenide. L-Selenocysteine + Reduced acceptor <=> Hydrogen selenide + L-Alanine + Acceptor (R03599, EC 4.4.1.16). Catalysed by cysteine desulfurase / selenocysteine lyase: A16_52350.
  Selenophosphoric acid <=> L-Selenocysteinyl-tRNA(Sec). L-Seryl-tRNA(Sec) + Selenophosphoric acid <=> L-Selenocysteinyl-tRNA(Sec) + Orthophosphate (R08219, EC 2.9.1.1). Catalysed by L-seryl-tRNA(Ser) seleniumtransferase: A16_50930.
  Phylloquinone <=> Phylloquinol. Phylloquinone + NADH + H+ <=> Phylloquinol + NAD+ (R03816, EC 1.6.5.2). Catalysed by NAD(P)H dehydrogenase (quinone): A16_33730, A16_52100.
  Glutaminyl-tRNA <=> L-Glutamyl-tRNA(Gln). Glutaminyl-tRNA + L-Glutamate + Orthophosphate + ADP <=> L-Glutamyl-tRNA(Gln) + L-Glutamine + ATP + H2O (R03905, EC 6.3.5.7). Catalysed by aspartyl-tRNA(Asn)/glutamyl-tRNA(Gln) amidotransferase subunit A: gatA (A16_03580); aspartyl-tRNA(Asn)/glutamyl-tRNA(Gln) amidotransferase subunit B: A16_03590; aspartyl-tRNA(Asn)/glutamyl-tRNA(Gln) amidotransferase subunit C: A16_03570.
  L-Glutamyl-tRNA(Gln) <=> L-Glutamate. ATP + L-Glutamate + tRNA(Gln) <=> AMP + Diphosphate + L-Glutamyl-tRNA(Gln) (R03651, EC 6.1.1.24). Catalysed by nondiscriminating glutamyl-tRNA synthetase: A16_00980.
  2',3'-Cyclic CMP <=> 3'-CMP. 2',3'-Cyclic CMP + H2O <=> 3'-CMP (R03929, EC 3.1.4.16). Catalysed by 2',3'-cyclic-nucleotide 2'-phosphodiesterase / 3'-nucleotidase: A16_37550, cpdB; 2',3'-cyclic-nucleotide 2'-phosphodiesterase: A16_39210.
  3'-CMP <=> Cytidine. 3'-CMP + H2O <=> Cytidine + Orthophosphate (R02370, EC 3.1.3.6). Catalysed by 2',3'-cyclic-nucleotide 2'-phosphodiesterase / 3'-nucleotidase: A16_37550, cpdB.
  2-Aminoethylphosphonate <=> Phosphonoacetaldehyde. 2-Aminoethylphosphonate + Pyruvate <=> Phosphonoacetaldehyde + L-Alanine (R04152, EC 2.6.1.37). Catalysed by 2-aminoethylphosphonate-pyruvate transaminase: A16_13850.
  2-Methylbut-2-enoyl-CoA <=> (S)-2-Methylbutanoyl-CoA. (S)-2-Methylbutanoyl-CoA + Acceptor <=> 2-Methylbut-2-enoyl-CoA + Reduced acceptor (R03172, EC 1.3.8.1). Catalysed by butyryl-CoA dehydrogenase: A16_55950.
  O-1-Alk-1-enyl-2-acyl-sn-glycero-3-phosphoethanolamine <=> 1-Alkenyl-2-acylglycerol. O-1-Alk-1-enyl-2-acyl-sn-glycero-3-phosphoethanolamine + H2O <=> 1-Alkenyl-2-acylglycerol + Ethanolamine phosphate (R07381, EC 3.1.4.3). Catalysed by phospholipase C: A16_07400.
  5-Hydroxyindoleacetaldehyde <=> 5-Hydroxyindoleacetate. 5-Hydroxyindoleacetaldehyde + NAD+ + H2O <=> 5-Hydroxyindoleacetate + H+ + NADH (R04903, EC 1.2.1.3). Catalysed by aldehyde dehydrogenase (NAD+): A16_13400, A16_28640, A16_36160.
  L-Selenocysteine <=> L-Selenocystathionine. O-Phosphorylhomoserine + L-Selenocysteine <=> L-Selenocystathionine + Orthophosphate (R04944, EC 2.5.1.48). Catalysed by cystathionine gamma-synthase: A16_44750.
  L-Selenocystathionine <=> Selenohomocysteine. L-Selenocystathionine + H2O <=> Selenohomocysteine + Ammonia + Pyruvate (R04941, EC 4.4.1.13). Catalysed by cysteine-S-conjugate beta-lyase: A16_44760; cysteine-S-conjugate beta-lyase: A16_51570.
  Selenohomocysteine <=> L-Selenomethionine. Selenohomocysteine + 5-Methyltetrahydropteroyltri-L-glutamate <=> L-Selenomethionine + Tetrahydropteroyltri-L-glutamate (R09365, EC 2.1.1.13, 2.1.1.14). Catalysed by 5-methyltetrahydrofolate--homocysteine methyltransferase: A16_44730; 5-methyltetrahydropteroyltriglutamate--homocysteine methyltransferase: A16_42200; methionine synthase / methylenetetrahydrofolate reductase (NADH): A16_44740.
  L-Selenomethionine <=> Methaneselenol. L-Selenomethionine + H2O <=> Methaneselenol + Ammonia + 2-Oxobutanoate (R04770, EC 4.4.1.11). Catalysed by methionine-gamma-lyase: A16_48990.
  L-Selenocysteine <=> L-Selenocystathionine. O-Succinyl-L-homoserine + L-Selenocysteine <=> L-Selenocystathionine + Succinate (R04946, EC 2.5.1.48). Catalysed by cystathionine gamma-synthase: A16_44750.
  2',3'-Cyclic GMP <=> Guanosine 3'-phosphate. 2',3'-Cyclic GMP + H2O <=> Guanosine 3'-phosphate (R05135, EC 3.1.4.16). Catalysed by 2',3'-cyclic-nucleotide 2'-phosphodiesterase / 3'-nucleotidase: A16_37550, cpdB; 2',3'-cyclic-nucleotide 2'-phosphodiesterase: A16_39210.
  Guanosine 3'-phosphate <=> Guanosine. Guanosine 3'-phosphate + H2O <=> Guanosine + Orthophosphate (R02148, EC 3.1.3.6). Catalysed by 2',3'-cyclic-nucleotide 2'-phosphodiesterase / 3'-nucleotidase: A16_37550, cpdB.
  trans-3-Chloroacrylic acid <=> trans-3-Chloroallyl aldehyde. trans-3-Chloroallyl aldehyde + H2O <=> trans-3-Chloroacrylic acid + 2 H+ (R05237, EC 1.2.1.3). Catalysed by aldehyde dehydrogenase (NAD+): A16_13400, A16_28640, A16_36160.
  trans-3-Chloroallyl aldehyde <=> trans-3-Chloro-2-propene-1-ol. trans-3-Chloro-2-propene-1-ol + NAD+ <=> trans-3-Chloroallyl aldehyde + NADH + H+ (R05233, EC 1.1.1.1). Catalysed by alcohol dehydrogenase: A16_22550, A16_26220; S-(hydroxymethyl)glutathione dehydrogenase / alcohol dehydrogenase: A16_31580; acetaldehyde dehydrogenase / alcohol dehydrogenase: A16_45970; alcohol dehydrogenase, propanol-preferring: A16_23040.
  cis-3-Chloroacrylic acid <=> cis-3-Chloroallyl aldehyde. cis-3-Chloroallyl aldehyde + H2O <=> cis-3-Chloroacrylic acid + 2 H+ (R05238, EC 1.2.1.3). Catalysed by aldehyde dehydrogenase (NAD+): A16_13400, A16_28640, A16_36160.
  cis-3-Chloroallyl aldehyde <=> cis-3-Chloro-2-propene-1-ol. cis-3-Chloro-2-propene-1-ol + NAD+ <=> cis-3-Chloroallyl aldehyde + NADH + H+ (R05234, EC 1.1.1.1). Catalysed by alcohol dehydrogenase: A16_22550, A16_26220; S-(hydroxymethyl)glutathione dehydrogenase / alcohol dehydrogenase: A16_31580; acetaldehyde dehydrogenase / alcohol dehydrogenase: A16_45970; alcohol dehydrogenase, propanol-preferring: A16_23040.
  Chloroacetic acid <=> Chloroacetaldehyde. Chloroacetaldehyde + NAD+ + H2O <=> Chloroacetic acid + NADH + H+ (R05286, EC 1.2.1.3). Catalysed by aldehyde dehydrogenase (NAD+): A16_13400, A16_28640, A16_36160.
  Chloroacetic acid <=> Glycolate. Chloroacetic acid + H2O <=> Glycolate + Hydrochloric acid (R05287, EC 3.8.1.2). Catalysed by 2-haloacid dehalogenase: A16_56700.
  4-Chlorocatechol <=> 5-Chloro-2-hydroxymuconic semialdehyde. 4-Chlorocatechol + Oxygen <=> 5-Chloro-2-hydroxymuconic semialdehyde (R05406, EC 1.13.11.2). Catalysed by catechol 2,3-dioxygenase: A16_35940.
  (R)-Lipoate <=> Lipoyl-AMP. ATP + (R)-Lipoate <=> Diphosphate + Lipoyl-AMP (R07770, EC 6.3.1.20). Catalysed by lipoate---protein ligase: A16_11510.
  1D-chiro-Inositol <=> 1-Keto-D-chiro-inositol. 1D-chiro-Inositol + NAD+ <=> 1-Keto-D-chiro-inositol + NADH + H+ (R09951, EC 1.1.1.369). Catalysed by myo-inositol 2-dehydrogenase / D-chiro-inositol 1-dehydrogenase: A16_25390.
  Maltose 6'-phosphate <=> Maltose. Maltose 6'-phosphate + H2O <=> Maltose + Orthophosphate (R10486, EC 3.1.3.90). Catalysed by maltose 6'-phosphate phosphatase: A16_04140.
  (S)-2-Aminobutanoate <=> 2-Oxobutanoate. (S)-2-Aminobutanoate + 2-Oxoglutarate <=> 2-Oxobutanoate + L-Glutamate (R10991, EC 2.6.1.42). Catalysed by branched-chain amino acid aminotransferase: A16_14610, A16_18870.
  (R)-Lipoate <=> Enzyme N6-(lipoyl)lysine. ATP + (R)-Lipoate + [Lipoyl-carrier protein]-L-lysine <=> Protein N6-(lipoyl)lysine + AMP + Diphosphate (R11143, EC 6.3.1.20). Catalysed by lipoate---protein ligase: A16_11510.
  Isomaltose <=> D-Glucose. Isomaltose + H2O <=> alpha-D-Glucose + D-Glucose (R01718, EC 3.2.1.10). Catalysed by oligo-1,6-glucosidase: A16_42330.
  Acyl-[acyl-carrier protein] <=> Acyl phosphate. Acyl-[acyl-carrier protein] + Orthophosphate <=> Acyl phosphate + Acyl-carrier protein (R12240, EC 2.3.1.274). Catalysed by phosphate acyltransferase: A16_39980.
  (R)-Lipoate <=> Lipoylprotein. ATP + (R)-Lipoate + Glycine cleavage system H <=> Lipoylprotein + AMP + Diphosphate (R12433, EC 6.3.1.20). Catalysed by lipoate---protein ligase: A16_11510.
  Dihydrolipoate <=> Dihydrolipoyl-AMP. ATP + Dihydrolipoate <=> Dihydrolipoyl-AMP + Diphosphate (R12434). Catalysed by lipoate---protein ligase: A16_11510.
  Acyl-[acyl-carrier protein] + Malonyl-[acyl-carrier protein] <=> 3-Oxoacyl-[acyl-carrier protein] + CO2 + Acyl-carrier protein (R02768, EC 2.3.1.179). Catalysed by 3-oxoacyl-[acyl-carrier-protein] synthase II: A16_12350.

## Other genes on the map
  A16_55650: F-type H+-transporting ATPase subunit a [K02108]
  A16_55630: F-type H+-transporting ATPase subunit b [K02109]
  A16_55640: F-type H+-transporting ATPase subunit c [K02110]
  A16_55610: F-type H+/Na+-transporting ATPase subunit alpha [K02111; EC 7.1.2.2, 7.2.2.1]
  A16_55590: F-type H+/Na+-transporting ATPase subunit beta [K02112; EC 7.1.2.2, 7.2.2.1]
  A16_55620: F-type H+-transporting ATPase subunit delta [K02113]
  A16_55580: F-type H+-transporting ATPase subunit epsilon [K02114]
  A16_55600: F-type H+-transporting ATPase subunit gamma [K02115]
  A16_41570: cytochrome c oxidase subunit I [K02274; EC 7.1.1.9]
  A16_41580: cytochrome c oxidase subunit II [K02275; EC 7.1.1.9]
  A16_41560: cytochrome c oxidase subunit III [K02276; EC 7.1.1.9]
  A16_41550: cytochrome c oxidase subunit IV [K02277; EC 7.1.1.9]
  A16_42740: glucosamine-6-phosphate deaminase [K02564; EC 3.5.99.6]
  A16_15870: quinol---cytochrome c reductase iron-sulfur subunit, bacillus type [K03886; EC 7.1.1.8]
  A16_15880: quinol---cytochrome c reductase cytochrome b subunit, bacillus type [K03887; EC 7.1.1.8]
  A16_15890: quinol---cytochrome c reductase cytochrome c subunit, bacillus type [K03888; EC 7.1.1.8]
  A16_23780: penicillin-binding protein [K05366; EC 2.4.99.28, 3.4.16.4]
  A16_42970: D-alanyl-D-alanine carboxypeptidase [K07258; EC 3.4.16.4]
  A16_25580: D-alanyl-D-alanine carboxypeptidase [K07260; EC 3.4.17.14]
  A16_59520: D-Ala-D-Ala carboxypeptidase VanY [K07260; EC 3.4.17.14]
  A16_40600: stage V sporulation protein D (sporulation-specific penicillin-binding protein) [K08384]
  A16_40610: penicillin-binding protein 2B [K08724]
  A16_56340: penicillin-binding protein 2D [K21464; EC 2.4.99.28, 3.4.16.4]
  A16_44920: penicillin-binding protein [K21465]
  A16_20210: aryl carrier protein AsbD [K24111]

## Modules complete in this genome
  Lysine biosynthesis, DAP aminotransferase pathway, aspartate => lysine (M00527)
  Valine/isoleucine biosynthesis, pyruvate => valine / 2-oxobutanoate => isoleucine (M00019)
  Cysteine biosynthesis, serine => cysteine (M00021)
  Shikimate pathway, phosphoenolpyruvate + erythrose-4P => chorismate (M00022)
  Tryptophan biosynthesis, chorismate => tryptophan (M00023)
  Riboflavin biosynthesis, plants and bacteria, GTP => riboflavin/FMN/FAD (M00125)
  Tetrahydrofolate biosynthesis, GTP => THF (M00126)
  C10-C20 isoprenoid biosynthesis, bacteria (M00364)
  Histidine biosynthesis, PRPP => histidine (M00026)
  Ornithine biosynthesis, glutamate => ornithine (M00028)
  De novo purine biosynthesis, PRPP + glutamine => IMP (M00048)
  Adenine ribonucleotide biosynthesis, IMP => ADP,ATP (M00049)
  Guanine ribonucleotide biosynthesis, IMP => GDP,GTP (M00050)
  Pyrimidine ribonucleotide biosynthesis, UMP => UDP/UTP,CDP/CTP (M00052)
  Methionine salvage pathway (M00034)
  beta-Oxidation, acyl-CoA synthesis (M00086)
  Polyamine biosynthesis, arginine => agmatine => putrescine => spermidine (M00133)
  C1-unit interconversion, prokaryotes (M00140)
  Histidine degradation, histidine => N-formiminoglutamate => glutamate (M00045)
  Citrate cycle, first carbon oxidation, oxaloacetate => 2-oxoglutarate (M00010)
  Citrate cycle, second carbon oxidation, 2-oxoglutarate => oxaloacetate (M00011)
  Glyoxylate cycle (M00012)
  Glycolysis, core module involving three-carbon compounds (M00002)
  Gluconeogenesis, oxaloacetate => fructose-6P (M00003)
  Pentose phosphate pathway (Pentose phosphate cycle) (M00004)
  PRPP biosynthesis, ribose-5P => PRPP (M00005)
  Pentose phosphate pathway, oxidative phase, glucose-6P => ribulose-5P (M00006)
  Glycolysis (Embden-Meyerhof pathway), glucose => pyruvate (M00001)
  NAD biosynthesis, aspartate => quinolinate => NAD (M00115)
  Menaquinone biosynthesis, chorismate (+ polyprenyl-PP) => menaquinol (M00116)
  Pantothenate biosynthesis, valine/L-aspartate => pantothenate (M00119)
  Lysine biosynthesis, acetyl-DAP pathway, aspartate => lysine (M00525)
  Pentose phosphate pathway, non-oxidative phase, fructose-6P => ribose-5P (M00007)
  Citrate cycle (TCA cycle, Krebs cycle) (M00009)
  Proline biosynthesis, glutamate => proline (M00015)
  Methionine biosynthesis, aspartate => homoserine => methionine (M00017)
  Threonine biosynthesis, aspartate => homoserine => threonine (M00018)
  Coenzyme A biosynthesis, pantothenate => CoA (M00120)
  Biotin biosynthesis, pimeloyl-ACP/CoA => biotin (M00123)
  C5 isoprenoid biosynthesis, non-mevalonate pathway (M00096)
  Cytochrome bc1 complex respiratory unit (M00151)
  Cytochrome c oxidase, prokaryotes (M00155)
  UDP-Glc biosynthesis, Glc => UDP-Glc (M00549)
  Glycine cleavage system (M00621)
  Cytochrome aa3-600 menaquinol oxidase (M00416)
  Isoleucine biosynthesis, threonine => 2-oxobutanoate => isoleucine (M00570)
  Pimeloyl-ACP biosynthesis, BioC-BioH pathway, malonyl-ACP => pimeloyl-ACP (M00572)
  F-type ATPase, prokaryotes and chloroplasts (M00157)
  Phosphate acetyltransferase-acetate kinase pathway, acetyl-CoA => acetate (M00579)
  Leucine biosynthesis, 2-oxoisovalerate => 2-oxoisocaproate (M00432)
  Fatty acid biosynthesis, initiation (M00082)
  Fatty acid biosynthesis, elongation (M00083)
  Pyruvate oxidation, pyruvate => acetyl-CoA (M00307)
  Cysteine biosynthesis, methionine => cysteine (M00609)
  Phosphatidylethanolamine (PE) biosynthesis, PA => PS => PE (M00093)
  Arginine biosynthesis, ornithine => arginine (M00844)
  Siroheme biosynthesis, glutamyl-tRNA => siroheme (M00846)
  dTDP-L-Rha biosynthesis, Glc-1P => dTDP-L-Rha (M00793)
  Glycogen biosynthesis, glucose-1P => glycogen/starch (M00854)
  Lipoic acid biosynthesis, animals and bacteria, octanoyl-ACP => dihydrolipoyl-H => dihydrolipoyl-E2 (M00883)
  Molybdenum cofactor biosynthesis, GTP => molybdenum cofactor (M00880)
  Proline degradation, proline => glutamate (M00970)
  Proline metabolism (M00972)
  Heme biosynthesis, bacteria, glutamyl-tRNA => coproporphyrin III => heme (M00926)
  UDP-GlcNAc biosynthesis, prokaryotes, Fru-6P => UDP-GlcNAc (M00909)
  Pyridoxal phosphate biosynthesis, R5P + glyceraldehyde-3P + glutamine => pyridoxal-P (M00916)
  Thiamine salvage pathway, HMP/HET => TMP (M00899)
  UDP-MurNAc biosynthesis, Fru-6P => UDP-MurNAc (M00995)
  PreQ1 biosynthesis, GTP => 7-Aminomethyl-7-deazaguanine (M00988)
  UDP-ManNAcA biosynthesis, UDP-GlcNAc => UDP-ManNAcA (M01014)
  Petrobactin biosynthesis, spermidine => petrobactin (M01060)
  Methylcitrate cycle (M00982)
  UDP-XylNAc biosynthesis, UDP-GlcNAc => UDP-XylNAc (M01005)

## Related pathways
  Glycolysis / Gluconeogenesis; Citrate cycle (TCA cycle); Pentose phosphate pathway; Pentose and glucuronate interconversions; Fructose and mannose metabolism; Galactose metabolism; Ascorbate and aldarate metabolism; Fatty acid biosynthesis; Fatty acid degradation; Mycolic acid biosynthesis; Ubiquinone and other terpenoid-quinone biosynthesis; Oxidative phosphorylation; Arginine biosynthesis; Purine metabolism; Pyrimidine metabolism; Alanine, aspartate and glutamate metabolism; Glycine, serine and threonine metabolism; Monobactam biosynthesis; Cysteine and methionine metabolism; Valine, leucine and isoleucine degradation; Valine, leucine and isoleucine biosynthesis; Lysine biosynthesis; Lysine degradation; Penicillin and cephalosporin biosynthesis; Arginine and proline metabolism; Carbapenem biosynthesis; Histidine metabolism; Tyrosine metabolism; Phenylalanine metabolism; Chlorocyclohexane and chlorobenzene degradation; Benzoate degradation; Tryptophan metabolism; Phenylalanine, tyrosine and tryptophan biosynthesis; Novobiocin biosynthesis; Phenazine biosynthesis; beta-Alanine metabolism; Taurine and hypotaurine metabolism; Phosphonate and phosphinate metabolism; Selenocompound metabolism; Cyanoamino acid metabolism; D-Amino acid metabolism; Glutathione metabolism; Starch and sucrose metabolism; Amino sugar and nucleotide sugar metabolism; Streptomycin biosynthesis; Polyketide sugar unit biosynthesis; Acarbose and validamycin biosynthesis; Biosynthesis of various nucleotide sugars; O-Antigen repeat unit biosynthesis; Exopolysaccharide biosynthesis; Peptidoglycan biosynthesis; Teichoic acid biosynthesis; Glycerolipid metabolism; Inositol phosphate metabolism; Glycerophospholipid metabolism; Sulfoquinovose metabolism; alpha-Linolenic acid metabolism; Pyruvate metabolism; Xylene degradation; Chloroalkane and chloroalkene degradation; Naphthalene degradation; Aminobenzoate degradation; Glyoxylate and dicarboxylate metabolism; Propanoate metabolism; Styrene degradation; Butanoate metabolism; C5-Branched dibasic acid metabolism; One carbon pool by folate; Methane metabolism; Carbon fixation by Calvin cycle; Other carbon fixation pathways; Thiamine metabolism; Riboflavin metabolism; Vitamin B6 metabolism; Nicotinate and nicotinamide metabolism; Pantothenate and CoA biosynthesis; Biotin metabolism; Lipoic acid metabolism; Folate biosynthesis; Porphyrin metabolism; Terpenoid backbone biosynthesis; Pinene, camphor and geraniol degradation; Nitrogen metabolism; Sulfur metabolism; Biosynthesis of various siderophores; Steroid degradation; Biosynthesis of various antibiotics; Biosynthesis of various plant secondary metabolites; Biosynthesis of siderophore group nonribosomal peptides
